Pathway: Folate transport and metabolism - Salinarchaeum sp. IM2453
KEGG pathway saim04981
Organism: Salinarchaeum sp. IM2453 (Prokaryotes > Archaea > Methanobacteriota > Salinarchaeum)
The steps and any description are KEGG's general ones. This genome's genes are matched to them by orthology.
Class: Organismal Systems > Digestive system

## Genes
- K0C01_00190: dihydrofolate reductase [K00287; EC 1.5.1.3]
- K0C01_06880: dihydrofolate reductase [K00287; EC 1.5.1.3]
- K0C01_03255: serine hydroxymethyltransferase [K00600; EC 2.1.2.1]
- thyA (K0C01_06875): thymidylate synthase [K00560; EC 2.1.1.45]
